No description (dengxiao01/model_contorl): genome-scale metabolic model of Thermotoga maritima MSB8
File rhea_THEMA.COBRA-sbml3.xml in the GitHub repository dengxiao01/model_contorl.
Description: No description
Organism: Thermotoga maritima (strain ATCC 43589 / DSM 3109 / JCM 10099 / NBRC 100826 / MSB8) (Strain: ATCC 43589 / DSM 3109 / JCM 10099 / NBRC 100826 / MSB8)
Lineage: Bacteria, Thermotogae, Thermotogales, Thermotogaceae, Thermotoga

The model has 319 reactions, 484 metabolites and 293 genes. Metabolites by compartment: generic compartment 1 484.
The model file names no subsystems; reactions are grouped by the subsystem or pathway that their identifiers have in BiGG, VMH, KEGG or MetaCyc, so a group may be only a fragment of its pathway.

Subsystems (reactions, genes):
- Reactions with no subsystem: 111, 111
- Cofactor and Prosthetic Group Biosynthesis: 16, 14
- Nucleotide Salvage Pathway: 14, 11
- Purine and Pyrimidine Biosynthesis: 13, 13
- Arginine and proline metabolism: 11, 12
- Cell Envelope Biosynthesis: 10, 9
- Histidine metabolism: 10, 10
- Glycolysis / Gluconeogenesis: 10, 9
- Alternate Carbon Metabolism: 9, 9
- Tyrosine, Tryptophan, and Phenylalanine Metabolism: 9, 8
- Peptidoglycan biosynthesis: 4, 4
- Pentose phosphate pathway: 4, 4
- myo-inositol degradation II: 4, 4
- Methionine Metabolism: 4, 4
- Threonine and Lysine Metabolism: 3, 3
- Cysteine and methionine metabolism: 3, 3
- Valine, leucine, and isoleucine metabolism: 3, 3
- Folate Metabolism: 3, 2
- Glutamate metabolism;Nitrogen metabolism;Arginine and proline metabolism: 2, 1
- Glycine, serine and threonine metabolism: 2, 4
- Glycine and Serine Metabolism: 2, 2
- Amino acid metabolism: Proline and Arginine metabolism: 2, 2
- Phenylalanine, tyrosine and tryptophan biosynthesis: 2, 2
- Amino acid metabolism: Lysine biosynthesis: 2, 2
- NADPH repair (prokaryotes): 2, 1
- Thiamine metabolism: 2, 2
- Purine metabolism: 2, 2
- superpathway of hexuronide and hexuronate degradation: 2, 2
- Galactose metabolism: 2, 2
- Biosynthesis of steroids: 2, 2
- Propanoate metabolism: 2, 2
- Pyruvate metabolism: 2, 2
- Valine, leucine and isoleucine degradation;Valine, leucine and isoleucine biosynthesis: 2, 1
- Glutamate metabolism;Nitrogen metabolism: 1, 1
- Glutamate metabolism: 1, 3
- Nitrogen metabolism: 1, 1
- Methylglyoxal Metabolism: 1, 1
- Glycolysis/Gluconeogenesis/Entner-Doudoroff pathway: 1, 1
- Alanine, aspartate and glutamate metabolism: 1, 1
- D-Arginine and D-ornithine metabolism: 1, 1
- Penicillin and cephalosporin biosynthesis: 1, 1
- Cofactor biosynthesis: Thiamine (B1): 1, 1
- Lysine biosynthesis: 1, 1
- Methane metabolism: 1, 1
- enterobacterial common antigen biosynthesis: 1, 1
- S-methyl-5'-thioadenosine degradation III: 1, 1
- NADH repair (prokaryotes): 1, 1
- NADH repair: 1, 1
- thiamine diphosphate biosynthesis I (E. coli): 1, 1
- mannosylglucosylglycerate biosynthesis II: 1, 1
- CDP-diacylglycerol biosynthesis III: 1, 2
- Starch and sucrose metabolism: 1, 1
- Oxidative Phosphorylation: 1, 2
- D-Glutamine and D-glutamate metabolism: 1, 1
- Pentose and glucuronate interconversions: 1, 1
- Valine, leucine and isoleucine biosynthesis: 1, 1
- ribose phosphorylation: 1, 1
- pyridoxal 5'-phosphate biosynthesis II: 1, 2
- Biomass and maintenance functions: 1, 3
- nickel cofactor biosynthesis: 1, 1
- thiazole component of thiamine diphosphate biosynthesis IV: 1, 1
- Pantothenate and CoA biosynthesis: 1, 1
- Riboflavin metabolism: 1, 1
- Lysine degradation: 1, 1
- NAD Metabolism: 1, 1
- Purine metabolism (De novo): 1, 1
- Translation: 1, 1
- Pyrimidine metabolism: 1, 1
- Streptomycin biosynthesis: 1, 1
- Methionine metabolism;Urea cycle and metabolism of amino groups: 1, 1
- Amino acids and related molecules: 1, 1
- Cofactor and Prosthetic Group Biosynthesis, Pantothenate and CoA Biosynthesis: 1, 1
- Nicotinate and nicotinamide metabolism: 1, 1
- 5'-deoxyadenosine degradation II: 1, 1
- Alanine and aspartate metabolism;Glycine, serine and threonine metabolism: 1, 1
- Valine, leucine and isoleucine degradation: 1, 1
- Murein Recycling: 1, 1
- Alanine and Aspartate Metabolism: 1, 1
- Butanoate metabolism: 1, 2
- Nucleotide Metabolism: 1, 1
- Nucleotides: 1, 1